Reactions with no subsystem in Neisseria cinerea
Subsystem of 483.52 (emmamglass/PATHGENN), a genome-scale metabolic model of Neisseria cinerea. It holds 82 reactions and 80 genes.
Identifiers like thg:TCELL_1277 are KEGG genes, often of other species, which seem to stand in for this genome's matching genes.

1. (FeFe)-hydrogenase, EC 1.12.7.2, 1.12.99.-
   2 H+ + 2 Reducedferredoxin <-> 2 Oxidizedferredoxin + H2  (cytosol)
   Genes: thg:TCELL_1277 or emi:Emin_1130 or ton:TON_1592

2. 2-oxoglutarate synthase, EC 1.2.7.3
   Succinyl-CoA + CO2 + H+ + Reducedferredoxin <-> CoA + 2-Oxoglutarate + Oxidizedferredoxin  (cytosol)
   Genes: vdi:Vdis_2275

3. Zeta Carotene Hydrogen Donor Oxygen Oxidoreductase
   Neurosporene + H2 -> zeta-Carotene  (cytosol)
   Genes: pek:FFJ24_024790

4. ATP:N-acetyl-D-glucosamine 1-phosphotransferase, EC 2.7.1.162
   N-Acetyl-beta-D-glucosamine + ATP <-> 2-acetamido-2-deoxy-1-O-phosphonato-alpha-D-glucopyranose + ADP + H+  (cytosol)
   Genes: ncz:NCTC10294_01497 or sino:SS05631_c38080 or sgn:SGRA_0649

5. [enzyme]-S-sulfanylcysteine:tRNA-uridine sulfurtransferase(ATP-hydrolysing), EC 2.8.1.4
   tRNA uridine + C15812 + ATP <-> tRNA containing s2U + PPi + C15811 + AMP  (cytosol)
   Genes: ncz:NCTC10294_01021 or rxy:Rxyl_1354

6. N-Acetylmuramoyl-Ala amidohydrolase, EC 3.5.1.28
   N-Acetylmuramoyl-Ala + H2O <-> N-Acetyl-D-muramoate + L-Alanine  (cytosol)
   Genes: non:NOS3756_29020 or roc:HF520_02550 or vbr:A6E01_11895 or ncz:NCTC10294_01244 or rli:RLO149_c011420

7. Protein biosynthesis
   0.5 L-Alanine + 0.25 L-Arginine + 0.5 L-Asparagine + 0.5 L-Aspartate + 0.05 L-Cysteine + 0.25 L-Glutamine + 0.5 L-Glutamate + 0.5 Glycine + 0.05 L-Histidine + 0.5 L-Isoleucine + 0.5 L-Leucine + 0.5 L-Lysine + 0.25 L-Methionine + 0.5 L-Phenylalanine + 0.25 L-Proline + 0.5 L-Serine + 0.5 L-Threonine + 0.05 L-Tryptophan + 0.25 L-Tyrosine + 0.5 L-Valine + H2O + 20 ATP -> Protein biosynthesis + 20 ADP + 20 Phosphate  (cytosol)

8. Biomass Reaction
   0.4 Protein biosynthesis + 0.15 RNA transcription + 0.05 DNA replication + 0.05 Lipid + 0.2 Cofactor Pool + 20 H2O + 20 ATP -> Biomass + 20 ADP + 20 Phosphate  (cytosol)

9. precorrin-6Y C5,15-methyltransferase (decarboxylating), EC 2.1.1.132
   2 S-Adenosyl-L-methionine + Cobalt-precorrin 6B <-> Cobalt-precorrin 8 + CO2 + 2 S-Adenosyl-homocysteine + H+  (cytosol)
   Genes: step:IC006_1623 or hpar:AL518_20325

10. S-adenosyl-L-methionine:tRNA 5-methylaminomethyl-2-thiouridinemethyltransferase, EC 2.1.1.61
   tRNA containing 5-aminomethyl-2-thiouridine + S-Adenosyl-L-methionine <-> tRNA containing 5-methylaminomethyl-2-thiouridylate + S-Adenosyl-homocysteine + H+  (cytosol)
   Genes: pazo:AYR47_28305

11. NADH:(quinone-acceptor) oxidoreductase, EC 1.6.5.2
   Vitamin K + NADH + H+ <-> Reduced Vitamin K + NAD  (cytosol)
   Genes: mfc:BRM9_0336 or ncz:NCTC10294_00173 or dat:HRM2_16600 or esj:SJ05684_b55300

12. Pled, EC 2.7.7.65
   2 GTP <-> cdiGMP + 2 PPi + 2 H+  (cytosol)
   Genes: cap:CLDAP_13880 or ccro:CMC5_062170 or pep:AQ505_20000 or ctm:Cabther_A2208

13. Monocarboxylic acid amide amidohydrolase, EC 3.5.1.4
   Monocarboxylic acid amide + H2O <-> NH3 + Carboxylic acid  (cytosol)
   Genes: vei:Veis_0353 or lagg:B0E33_10030

14. ATP:adenylylsulfate 3'-phosphotransferase, EC 2.7.1.25
   ATP + Adenylylselenate <-> 3'-Phosphoadenylylselenate + ADP + H+  (cytosol)
   Genes: sno:Snov_3279 or kna:B0W47_02390 or brk:CWS35_01960 or pmob:HG718_01310 or taz:TREAZ_1731

15. Nicotinate Nucleotide Pyrophosphate Phosphoribosyltransferase Carboxylating
   5 PRPP + H+ + 3 Quinolinate -> 13 CO + 6 PPi + 3 Nicotinate ribonucleotide  (cytosol)
   Genes: ncz:NCTC10294_00102

16. (S)-2-Acetolactate pyruvate-lyase (carboxylating), EC 2.2.1.6
   2-Hydroxyethyl-ThPP + Pyruvate <-> (2S)-2-hydroxy-2-methyl-3-oxobutanoate + TPP  (cytosol)
   Genes: ncz:NCTC10294_01042 or rub:GBA63_11955 or ncz:NCTC10294_01041

17. (S)-2-Aceto-2-hydroxybutanoate pyruvate-lyase (carboxylating), EC 2.2.1.6
   2-Oxobutyrate + 2-Hydroxyethyl-ThPP <-> 2-Aceto-2-hydroxybutanoate + TPP  (cytosol)
   Genes: ncz:NCTC10294_01042 or rub:GBA63_11955 or ncz:NCTC10294_01041

18. 2-Acetolactate pyruvate-lyase (carboxylating), EC 2.2.1.6
   Pyruvate + 2-Hydroxyethyl-ThPP <-> TPP + ALCTT  (cytosol)
   Genes: ncz:NCTC10294_01042 or rub:GBA63_11955 or ncz:NCTC10294_01041

19. O3-Acetyl-L-serine acetate-lyase (adding hydrogen sulfide), EC 2.5.1.47, 2.5.1.49
   O-Acetyl-L-serine + H2S2O3 + trdrd <-> Acetate + H+ + Sulfite + L-Cysteine + trdox  (cytosol)
   Genes: ncz:NCTC10294_00403 or pfla:Pflav_073950

20. Hydrogen Sulfide Nadp Oxidoreductase
   3 H2O + NADP + H2S <-> NADPH + 5 H+ + Sulfite  (cytosol)
   Genes: bmyc:DJ92_1849 or rpc:RPC_0660 or sse:Ssed_3767

21. CTP:tRNA cytidylyltransferase, EC 2.7.7.72
   CTP + tRNA with a 3' cytidine <-> tRNA with a 3' CC + PPi + H+  (cytosol)
   Genes: bbat:Bdt_1797 or ncz:NCTC10294_00702

22. ATP:tRNA adenylyltransferase, EC 2.7.7.72
   tRNA with a 3' CC + ATP <-> tRNA with a 3' CCA end + PPi + H+  (cytosol)
   Genes: bbat:Bdt_1797 or ncz:NCTC10294_00702

23. 1.3.1.10-RXN, EC 1.3.1.104, 1.3.1.39
   Acyl-[acyl-carrier protein] + NADP <-> trans-2,3-Dehydroacyl-[acyl-carrier protein] + NADPH + H+  (cytosol)
   Genes: ncz:NCTC10294_00049

24. Fadh2:Nad+ Oxidoreductase, EC 1.5.1.37
   FAD + NADH + H+ <-> FADH2 + NAD  (cytosol)
   Genes: ncz:NCTC10294_01307 or lje:BUE77_07795

25. Reduced-Riboflavin:Nad+ Oxidoreductase, EC 1.5.1.30, 1.5.1.41
   Riboflavin + NADH + 2 H+ <-> Reduced riboflavin + NAD  (cytosol)
   Genes: ncz:NCTC10294_01307 or lje:BUE77_07795

26. Dihydrolipoamide Dehydrogenase, EC 1.8.1.4
   Dihydrolipoamide + NAD <-> Lipoamide + NADH + H+  (cytosol)
   Genes: ncz:NCTC10294_00867 or ncz:NCTC10294_00609 or ncz:NCTC10294_00858

27. PYRUVATEDECARB-RXN, EC 1.2.4.1
   Pyruvate + H+ + Lipoamide -> S-Acetyldihydrolipoamide + CO2  (cytosol)
   Genes: ncz:NCTC10294_00611

28. 3-Methyl-2-Oxobutanoate:Lipoamide Oxidoreductase(Decarboxylating And Acceptor-2-Methylpropanoylating), EC 1.2.4.4
   H+ + 3-Methyl-2-oxobutanoate + Lipoamide -> S-(2-Methylpropionyl)-dihydrolipoamide + CO2  (cytosol)
   Genes: sta:STHERM_c19760

29. 2-oxoisovalerate dehydrogenase, putative / 3-methyl-2-oxobutanoate dehydrogenase, putative / branched-chain alpha-keto acid dehydrogenase E1 alpha subunit, putative, EC 1.2.4.4
   2-Oxo-3-methylvalerate + H+ + Lipoamide <-> S-(2-Methylbutanoyl)-dihydrolipoamide + CO2  (cytosol)
   Genes: sta:STHERM_c19760

30. Cytochrome C Oxidase, EC 1.7.2.1, 1.9.3.1
   O2 + 4 H+ + 4 Cytochrome c2+ <-> 2 H2O + 4 Cytochrome c3+  (cytosol)
   Genes: abs:AZOBR_p440047 or sdn:Sden_3517 or hhy:Halhy_4875 or vim:GWK91_14365

31. 3'(2'),5'-BISPHOSPHATE-NUCLEOTIDASE-RXN, EC 3.1.3.7
   Adenosine 3-5-bisphosphate + H2O -> Phosphate + AMP  (cytosol)
   Genes: dal:Dalk_2742 or ncz:NCTC10294_00132

32. tRNA-guanine:queuine tRNA-ribosyltransferase, EC 2.4.2.29
   Base Q + tRNA guanine <-> tRNA queuine + Guanine  (cytosol)
   Genes: psf:PSE_3210 or ncz:NCTC10294_00360

33. tRNA containing 5-carboxymethylaminomethyl-2-thiouridine:oxygenoxidoreductase, EC 1.5.3.-
   tRNA containing cnm5s2U + H2O + O2 <-> Glyoxalate + tRNA containing 5-aminomethyl-2-thiouridine + H2O2  (cytosol)
   Genes: pazo:AYR47_28305

34. rxn03282, EC 1.1.1.1
   5beta-Cholestane-3alpha,7alpha,26-triol + NAD <-> 3alpha,7alpha-Dihydroxy-5beta-cholestan-26-al + NADH + H+  (cytosol)
   Genes: std:SPPN_10495

35. UDP-N-acetyl-D-glucosamine:protein-O-beta-N-acetyl-D-glucosaminyl transferase, EC 2.4.1.255
   [Protein]-L-serine + UDP-N-acetylglucosamine <-> [Protein]-3-O-(N-acetyl-D-glucosaminyl)-L-serine + UDP  (cytosol)
   Genes: chj:NCTC10426_01937 or app:CAP2UW1_1847

36. Udp Glucose Nad 6 Oxidoreductase
   H2O + NAD + UDP-glucose -> UDPglucuronate + NADH + 4 H+  (cytosol)
   Genes: coo:CCU_15170

37. Malate Oxidase, EC 1.1.3.3
   O2 + L-Malate -> H2O2 + Oxaloacetate  (cytosol)
   Genes: acti:UA75_05545 or ncz:NCTC10294_01421

38. Plastoquinol:oxidized-plastocyanin oxidoreductase, EC 1.10.9.1
   Plastoquinol-9 + 2 Oxidized plastocyanin <-> Plastoquinone A + 2 Reduced plastocyanin + 2 H+  (cytosol)
   Genes: syw:SYNW1841

39. Plastoquinol:oxidized-plastocyanin oxidoreductase, EC 1.10.9.1
   Plastoquinol-1 + 2 Oxidized plastocyanin <-> Plastoquinone-1 + 2 H+ + 2 Reduced plastocyanin  (cytosol)
   Genes: syw:SYNW1841

40. Atp:L-Selenomethione S-Adenosyltransferase, EC 2.5.1.6
   Selenomethionine + H2O + ATP <-> Se-Adenosylselenomethionine + Phosphate + PPi + H+  (cytosol)
   Genes: ncz:NCTC10294_00158

41. 2-dehydro-L-idonate:NADP+ 5-oxidoreductase, EC 1.1.1.274
   2-Dehydro-D-galactonate + NADP <-> 2,5-diketo-D-gluconate + NADPH + H+  (cytosol)
   Genes: nmj:NM96_03950

42. UDP-glucose:ditrans,octacis-undecaprenyl-phosphate glucose phosphotransferase, EC 2.7.8.31
   (2Z,6Z,10Z,14Z,18Z,22Z,26Z,30Z,34E,38E)-3,7,11,15,19,23,27,31,35,39,43-undecamethyltetratetraconta-2,6,10,14,18,22,26,30,34,38,42-undecaen-1-yl phosphate + UDP-glucose <-> alpha-D-Glucopyranosyl-diphospho-ditrans,octacis-undecaprenol + UMP  (cytosol)
   Genes: psin:CAK95_10775

43. 4-(phosphonooxy)threonine:NAD oxidoreductase, EC 1.1.1.262
   NAD + 4-(Phosphonooxy)-threonine -> NADH + CO2 + 3-Amino-2-oxopropyl phosphate  (cytosol)
   Genes: ncz:NCTC10294_01714

44. Aconitate Hydratase, Glyoxysome, EC 4.2.1.3
   Citrate <-> Isocitrate  (cytosol)
   Genes: ncz:NCTC10294_01037

45. Glucose 6-Phosphate Dehydrogenase (G6P-A), EC 1.1.1.49
   NADP + 6-O-phosphonato-alpha-D-glucopyranose <-> NADPH + H+ + 6-phospho-D-glucono-1-5-lactone  (cytosol)
   Genes: ncz:NCTC10294_00841

46. dTDPglucose 4-epimerase, EC 5.1.3.2
   dTDPglucose <-> dTDP-galactose  (cytosol)
   Genes: srh:BAY15_2864 or ncz:NCTC10294_01618

47. Protein N6 Octanoyl Lysine Sulfur Sulfurtransferase
   S-Adenosyl-L-methionine + 2 S + Protein N6-(octanoyl)lysine <-> Protein N6-(lipoyl)lysine + L-Methionine + H+ + 5'-Deoxyadenosine  (cytosol)
   Genes: ncz:NCTC10294_00730

48. Methanol Hydrogen Peroxide Oxidoreductase, EC 1.11.1.21, 1.11.1.6, 1.11.1.7
   H2O2 + Methanol -> 2 H2O + Formaldehyde  (cytosol)
   Genes: ncz:NCTC10294_01303

49. L-Aspartate:ammonia ligase (ADP-forming), EC 6.3.1.4
   ATP + NH3 + L-Aspartate -> L-Asparagine + ADP + Phosphate + H+  (cytosol)

50. Sodium Pump, EC 3.6.3.9, 7.2.2.l
   H2O [extracellular] + 2 K+ [extracellular] + 3 Na+ [extracellular] + ATP [cytosol] -> 2 K+ [cytosol] + 3 Na+ [cytosol] + ADP [cytosol] + Phosphate [cytosol] + H+ [cytosol]

51. glycerol-3-phosphate acyltransferase (C14:0), EC 2.3.1.15
   Glycerol-3-phosphate + Myristoyl-ACP -> 1-tetradecanoyl-sn-glycerol 3-phosphate + ACP  (cytosol)

52. 1-tetradecanoyl-sn-glycerol 3-phosphate O-acyltransferase (n-C14:0), EC 2.3.1.51
   1-tetradecanoyl-sn-glycerol 3-phosphate + H+ + Myristoyl-ACP -> 1,2-ditetradecanoyl-sn-glycerol 3-phosphate + ACP  (cytosol)

53. CDP-diacylglycerol synthetase (n-C14:0), EC 2.7.7.41
   1,2-ditetradecanoyl-sn-glycerol 3-phosphate + CTP -> CDP-1,2-ditetradecanoylglycerol + PPi + H+  (cytosol)

54. Phosphatidylglycerol synthase (n-C14:0), EC 2.7.8.5
   Glycerol-3-phosphate + CDP-1,2-ditetradecanoylglycerol -> CMP + Phosphatidylglycerophosphate ditetradecanoyl  (cytosol)

55. Lipid composition
   0.005 Phosphatidylglycerophosphate ditetradecanoyl + 0.005 Phosphatidylglycerophosphate dihexadecanoyl + 0.005 Phosphatidylglycerol dioctadecanoyl + 0.005 Diglucosyl-1,2 dipalmitoylglycerol + 0.005 Diglucosyl-1,2 dimyristoylglycerol + 0.005 Monoglucosyl-1,2 dipalmitoylglycerol + 0.005 Monoglucosyl-1,2 dimyristoylglycerol -> Lipid  (cytosol)

56. Phosphatidate phosphatase (n-C14:0), EC 3.1.3.4
   H2O + 1,2-ditetradecanoyl-sn-glycerol 3-phosphate -> Phosphate + H+ + 1,2-Diacyl-sn-glycerol ditetradecanoyl  (cytosol)

57. myristoyl-UDP-glucosyltransferase (monoglucosyl)
   1,2-Diacyl-sn-glycerol ditetradecanoyl + UDP-glucose -> UDP + Monoglucosyl-1,2 dimyristoylglycerol  (cytosol)

58. myristoyl-UDP-glucosyltransferase (diglucosyl)
   UDP-glucose + Monoglucosyl-1,2 dimyristoylglycerol -> UDP + Diglucosyl-1,2 dimyristoylglycerol  (cytosol)

59. Glycerol-3-Phosphate: Acyl-Coa Acyltransferase (16:0), EC 2.3.1.15
   H+ + Glycerol-3-phosphate + Palmitoyl-CoA -> 1-hexadecanoyl-sn-glycerol 3-phosphate + CoA  (cytosol)

60. palmitoyl-1-acylglycerol-3-phosphate O-acyltransferase, EC 2.3.1.51
   Palmitoyl-CoA + 1-hexadecanoyl-sn-glycerol 3-phosphate -> CoA + 1,2-dihexadecanoyl-sn-glycerol 3-phosphate  (cytosol)

61. Phosphatidate phosphatase (n-C16:0), EC 3.1.3.4
   1,2-dihexadecanoyl-sn-glycerol 3-phosphate + H2O -> 1,2-Diacyl-sn-glycerol dihexadecanoyl + Phosphate + H+  (cytosol)

62. palmitoyl-UDP-glucosyltransferase (monoglucosyl)
   UDP-glucose + 1,2-Diacyl-sn-glycerol dihexadecanoyl -> UDP + Monoglucosyl-1,2 dipalmitoylglycerol  (cytosol)

63. palmitoyl-UDP-glucosyltransferase (diglucosyl)
   UDP-glucose + Monoglucosyl-1,2 dipalmitoylglycerol -> UDP + Diglucosyl-1,2 dipalmitoylglycerol  (cytosol)

64. CDP-diacylglycerol synthetase (n-C16:0), EC 2.7.7.41
   CTP + 1,2-dihexadecanoyl-sn-glycerol 3-phosphate -> CDP-1,2-dihexadecanoylglycerol + PPi + H+  (cytosol)

65. Phosphatidylglycerol synthase (n-C16:0), EC 2.7.8.5
   Glycerol-3-phosphate + CDP-1,2-dihexadecanoylglycerol -> CMP + Phosphatidylglycerophosphate dihexadecanoyl  (cytosol)

66. 4-amino-2-methyl-5-phosphomethylpyrimidine synthetase
   H2O + AIR -> 2 Formate + 4 H+ + 4-Amino-5-phosphomethyl-2-methylpyrimidine  (cytosol)

67. DNA replication
   dATP + 0.5 dCTP + TTP + 0.5 dGTP + 4 ATP + H2O -> DNA replication + 4 ADP + 4 Phosphate + PPi  (cytosol)

68. Succinate dehydrogenase (ubiquinone), EC 1.3.5.1
   Succinate -> 2 H+ + Fumarate  (cytosol)

69. RNA transcription
   0.5 CTP + 0.5 UTP + 2 ATP + 0.5 GTP + H2O -> RNA transcription + 2 ADP + 2 Phosphate + PPi  (cytosol)

70. NCAIR synthetase and NCAIR mutase
   ATP + H2CO3 + AIR -> ADP + Phosphate + H+ + 5'-Phosphoribosyl-4-carboxy-5-aminoimidazole  (cytosol)

71. rxn41952_c
   NADP + PPi + AMP + Allysine -> ATP + NADPH + L-2-Aminoadipate  (cytosol)

72. Hydrogen selenide:NADP+ oxidoreductase, EC 1.8.1.2
   3 H2O + 3 NADPH + Selenide -> 3 NADP + 10 H+ + Selenite  (cytosol)

73. Fatty Acid Biosynthesis (N-C18:0)
   16 NADPH + 15 H+ + Acetoacetyl-ACP + 7 Malonyl-acyl-carrierprotein- -> 8 H2O + 16 NADP + 7 CO2 + 7 ACP + Octadecanoyl-ACP  (cytosol)

74. 1-octadecanoyl-sn-glycerol 3-phosphate O-acyltransferase (n-C18:0), EC 2.3.1.51
   1-octadecanoyl-sn-glycerol 3-phosphate + Octadecanoyl-ACP + 2 H+ -> 1,2-dioctadecanoyl-sn-glycerol 3-phosphate + ACP  (cytosol)

75. CDP-diacylglycerol synthetase (n-C18:0), EC 2.7.7.41
   CTP + 1,2-dioctadecanoyl-sn-glycerol 3-phosphate -> CDP-1,2-dioctadecanoylglycerol + PPi + H+  (cytosol)

76. Phosphatidylglycerol synthase (n-C18:0), EC 2.7.8.5
   Glycerol-3-phosphate + CDP-1,2-dioctadecanoylglycerol -> Phosphatidylglycerophosphate dioctadecanoyl + CMP  (cytosol)

77. phosphatidylglycerol phosphate phosphatase (n-C18:0), EC 3.1.3.27
   H2O + Phosphatidylglycerophosphate dioctadecanoyl -> Phosphate + H+ + Phosphatidylglycerol dioctadecanoyl  (cytosol)

78. glycerol-3-phosphate acyltransferase (C18:0), EC 2.3.1.15
   H+ + Glycerol-3-phosphate + Octadecanoyl-ACP -> ACP + 1-octadecanoyl-sn-glycerol 3-phosphate  (cytosol)

79. Cofactor Pool
   0.005 BIOT + 0.005 PAN + 0.005 Pyridoxol + 0.005 Folate + 0.005 Nicotinamide + 0.005 ABEE + 0.005 Riboflavin + 0.005 Thiamin + 0.005 Co2+ + 0.005 Mn2+ + 0.005 Mg + 0.005 Na+ + 0.005 Ca2+ + 0.005 Fe2+ + 0.005 K+ + 0.005 Cl- + 0.005 Acetyl-CoA + 0.0005 CoA + 0.0005 FAD + 0.005 NAD + 0.005 NADH + 0.005 NADP + 0.005 NADPH + 0.005 ATP + 0.005 ADP + 0.5 Phosphate + 0.005 PPi + 0.005 GTP + 0.005 GDP -> Cofactor Pool  (cytosol)

80. Acetyl-Coa Carboxylase (Biotin-Dependent), EC 6.4.1.2
   Carboxybiotin-carboxyl-carrier protein + Acetyl-CoA <-> Holo-[carboxylase] + Malonyl-CoA  (cytosol)
   Genes: ncz:NCTC10294_00312 or ncz:NCTC10294_00754

81. B-Ketoacyl Synthetase (Palmitate, N-C16:0)
   14 NADPH + Acetyl-CoA + 20 H+ + 7 Malonyl-CoA -> 6 H2O + 14 NADP + 8 CoA + 7 CO2 + Palmitate  (cytosol)

82. biotin carboxylase, EC 6.3.4.14
   ATP + H2CO3 + Holo-[carboxylase] <-> ADP + Phosphate + H+ + Carboxybiotin-carboxyl-carrier protein  (cytosol)
   Genes: ncz:NCTC10294_01321

Genes: thg:TCELL_1277, emi:Emin_1130, ton:TON_1592, ncz:NCTC10294_01497, sino:SS05631_c38080, sgn:SGRA_0649, ncz:NCTC10294_01021, rxy:Rxyl_1354, non:NOS3756_29020, roc:HF520_02550, vbr:A6E01_11895, ncz:NCTC10294_01244, rli:RLO149_c011420, step:IC006_1623, hpar:AL518_20325, mfc:BRM9_0336, ncz:NCTC10294_00173, dat:HRM2_16600, esj:SJ05684_b55300, cap:CLDAP_13880, ccro:CMC5_062170, pep:AQ505_20000, ctm:Cabther_A2208, vei:Veis_0353, lagg:B0E33_10030, sno:Snov_3279, kna:B0W47_02390, brk:CWS35_01960, pmob:HG718_01310, taz:TREAZ_1731, ncz:NCTC10294_00102, ncz:NCTC10294_01042, rub:GBA63_11955, ncz:NCTC10294_01041, ncz:NCTC10294_00312, ncz:NCTC10294_00754, ncz:NCTC10294_00403, pfla:Pflav_073950, ncz:NCTC10294_01321, bbat:Bdt_1797, ncz:NCTC10294_00702, ncz:NCTC10294_00049, vdi:Vdis_2275, ncz:NCTC10294_01307, lje:BUE77_07795, ncz:NCTC10294_00867, ncz:NCTC10294_00609, ncz:NCTC10294_00858, abs:AZOBR_p440047, sdn:Sden_3517, hhy:Halhy_4875, vim:GWK91_14365, dal:Dalk_2742, ncz:NCTC10294_00132, psf:PSE_3210, ncz:NCTC10294_00360, pazo:AYR47_28305, ncz:NCTC10294_00611, std:SPPN_10495, chj:NCTC10426_01937, app:CAP2UW1_1847, bmyc:DJ92_1849, rpc:RPC_0660, sse:Ssed_3767, coo:CCU_15170, acti:UA75_05545, ncz:NCTC10294_01421, syw:SYNW1841, ncz:NCTC10294_00158, pek:FFJ24_024790, nmj:NM96_03950, psin:CAK95_10775, sta:STHERM_c19760, ncz:NCTC10294_01714, ncz:NCTC10294_01037, ncz:NCTC10294_00841, srh:BAY15_2864, ncz:NCTC10294_01618, ncz:NCTC10294_00730, ncz:NCTC10294_01303